# Metabolic pathways - Streptomyces lunaelactis (part 3 of 8)
KEGG pathway slk01100
Organism: Streptomyces lunaelactis (Prokaryotes > Bacteria > Actinomycetota > Streptomyces)
Projected from a reference pathway through KEGG orthologs, so not all of it need apply to this organism.

[GABA (gamma-Aminobutyrate) shunt (module M00027, complete in this genome)]
3) Succinate semialdehyde <=> Succinate. Succinate semialdehyde + NAD+ + H2O <=> Succinate + NADH + H+ (R00713, EC 1.2.1.16). Catalysed by succinate-semialdehyde dehydrogenase / glutarate-semialdehyde dehydrogenase: gabD2 (SLUN_24290), SLUN_30140. Alternatively: Succinate semialdehyde + NADP+ + H2O <=> Succinate + NADPH + H+ (R00714, EC 1.2.1.16, 1.2.1.79). Catalysed by succinate-semialdehyde dehydrogenase / glutarate-semialdehyde dehydrogenase: gabD2, SLUN_30140.

[Adenine ribonucleotide biosynthesis, IMP => ADP,ATP (module M00049, complete in this genome)]
1) IMP <=> N6-(1,2-Dicarboxyethyl)-AMP. GTP + IMP + L-Aspartate <=> GDP + Orthophosphate + N6-(1,2-Dicarboxyethyl)-AMP (R01135, EC 6.3.4.4). Catalysed by adenylosuccinate synthase: SLUN_21540.
2) N6-(1,2-Dicarboxyethyl)-AMP <=> AMP. N6-(1,2-Dicarboxyethyl)-AMP <=> Fumarate + AMP (R01083, EC 4.3.2.2). Catalysed by adenylosuccinate lyase: SLUN_05690.
3) AMP <=> ADP. ATP + AMP <=> 2 ADP (R00127, EC 2.7.4.3). Catalysed by adenylate kinase: SLUN_23955.
4) ADP <=> ATP. ATP + NDP <=> ADP + Nucleoside triphosphate (R00331, EC 2.7.4.6). Catalysed by nucleoside-diphosphate kinase: SLUN_13260.

[Assimilatory sulfate reduction, sulfate => H2S (module M00176, complete in this genome)]
1) Sulfate <=> Adenylyl sulfate. ATP + Sulfate <=> Diphosphate + Adenylyl sulfate (R00529, EC 2.7.7.4). Catalysed by sulfate adenylyltransferase subunit 1: SLUN_31135; sulfate adenylyltransferase subunit 2: SLUN_31140.
2) Adenylyl sulfate <=> 3'-Phosphoadenylyl sulfate. ATP + Adenylyl sulfate <=> ADP + 3'-Phosphoadenylyl sulfate (R00509, EC 2.7.1.25). Catalysed by adenylylsulfate kinase: cysC (SLUN_31145).
3) 3'-Phosphoadenylyl sulfate <=> Sulfite. Thioredoxin + 3'-Phosphoadenylyl sulfate <=> Thioredoxin disulfide + Sulfite + Adenosine 3',5'-bisphosphate (R02021, EC 1.8.4.8). Catalysed by phosphoadenosine phosphosulfate reductase: SLUN_31150.
4) Sulfite <=> Hydrogen sulfide. Hydrogen sulfide + 6 Oxidized ferredoxin + 3 H2O <=> Sulfite + 6 Reduced ferredoxin + 6 H+ (R00859, EC 1.8.7.1). Catalysed by sulfite reductase (ferredoxin): SLUN_31160.

[Glycine cleavage system (module M00621, complete in this genome)]
1) Glycine + Lipoylprotein <=> [Protein]-S8-aminomethyldihydrolipoyllysine + CO2 (R03425, EC 1.4.4.2). Catalysed by glycine cleavage system P protein (glycine dehydrogenase): SLUN_06060.
2) [Protein]-S8-aminomethyldihydrolipoyllysine + Tetrahydrofolate <=> Dihydrolipoylprotein + 5,10-Methylenetetrahydrofolate + Ammonia (R04125, EC 2.1.2.10). Catalysed by glycine cleavage system T protein (aminomethyltransferase): gcvT (SLUN_27725).
3) Dihydrolipoylprotein <=> Lipoylprotein. Dihydrolipoylprotein + NAD+ <=> Lipoylprotein + NADH + H+ (R03815, EC 1.8.1.4). Catalysed by dihydrolipoyl dehydrogenase: lpdA.
4) From the substrate of step 2: Glycine + Tetrahydrofolate <=> Ammonia + 5,10-Methylenetetrahydrofolate. Glycine + Tetrahydrofolate + NAD+ <=> 5,10-Methylenetetrahydrofolate + Ammonia + CO2 + NADH + H+ (R01221, EC 1.4.1.27). Catalysed by glycine cleavage system P protein (glycine dehydrogenase): SLUN_06060; dihydrolipoyl dehydrogenase: lpdA; glycine cleavage system T protein (aminomethyltransferase): gcvT; glycine cleavage system H protein: gcvH (SLUN_27720).

[Galactose degradation, Leloir pathway, galactose => alpha-D-glucose-1P (module M00632, complete in this genome)]
1) D-Galactose <=> alpha-D-Galactose (R10619, EC 5.1.3.3). Catalysed by aldose 1-epimerase: SLUN_21465, SLUN_31480.
2) alpha-D-Galactose <=> alpha-D-Galactose 1-phosphate. ATP + alpha-D-Galactose <=> ADP + alpha-D-Galactose 1-phosphate (R01092, EC 2.7.1.6). Catalysed by galactokinase: SLUN_04090, galK (SLUN_16175).
3) alpha-D-Galactose 1-phosphate + UDP-glucose <=> UDP-alpha-D-galactose + D-Glucose 1-phosphate. UDP-glucose + alpha-D-Galactose 1-phosphate <=> D-Glucose 1-phosphate + UDP-alpha-D-galactose (R00955, EC 2.7.7.12). Catalysed by UDPglucose--hexose-1-phosphate uridylyltransferase: galT (SLUN_16185).
4) UDP-alpha-D-galactose <=> UDP-glucose. UDP-glucose <=> UDP-alpha-D-galactose (R00291, EC 5.1.3.2). Catalysed by UDP-glucose 4-epimerase: galE (SLUN_13680), SLUN_22740, galE (SLUN_34115).

[Leucine biosynthesis, 2-oxoisovalerate => 2-oxoisocaproate (module M00432, complete in this genome)]
1) 3-Methyl-2-oxobutanoic acid + Acetyl-CoA <=> alpha-Isopropylmalate. alpha-Isopropylmalate + CoA <=> Acetyl-CoA + 3-Methyl-2-oxobutanoic acid + H2O (R01213, EC 2.3.3.13). Catalysed by 2-isopropylmalate synthase: leuA (SLUN_12760), SLUN_28015, SLUN_38590.
2) alpha-Isopropylmalate => (2R,3S)-3-Isopropylmalate. alpha-Isopropylmalate <=> 2-Isopropylmaleate + H2O (R03968, EC 4.2.1.33). Catalysed by 3-isopropylmalate/(R)-2-methylmalate dehydratase large subunit: leuC (SLUN_28180); 3-isopropylmalate/(R)-2-methylmalate dehydratase small subunit: leuD (SLUN_28185). Then: (2R,3S)-3-Isopropylmalate <=> 2-Isopropylmaleate + H2O (R04001, EC 4.2.1.33). Catalysed by 3-isopropylmalate/(R)-2-methylmalate dehydratase large subunit: leuC; 3-isopropylmalate/(R)-2-methylmalate dehydratase small subunit: leuD.
3) (2R,3S)-3-Isopropylmalate <=> 4-Methyl-2-oxopentanoate. (2R,3S)-3-Isopropylmalate + NAD+ <=> (2S)-2-Isopropyl-3-oxosuccinate + NADH + H+ (R04426, EC 1.1.1.85). Catalysed by 3-isopropylmalate dehydrogenase: SLUN_27980. Then: 4-Methyl-2-oxopentanoate + CO2 <=> (2S)-2-Isopropyl-3-oxosuccinate (R01652). Non-enzymatic.

[dTDP-L-Rha biosynthesis, Glc-1P => dTDP-L-Rha (module M00793, complete in this genome)]
1) D-Glucose 1-phosphate <=> dTDP-glucose. dTTP + D-Glucose 1-phosphate <=> Diphosphate + dTDP-glucose (R02328, EC 2.7.7.24). Catalysed by glucose-1-phosphate thymidylyltransferase: rfbA (SLUN_13770), rfbA (SLUN_25335).
2) dTDP-glucose <=> dTDP-4-oxo-6-deoxy-D-glucose. dTDP-glucose <=> dTDP-4-oxo-6-deoxy-D-glucose + H2O (R06513, EC 4.2.1.46). Catalysed by dTDP-glucose 4,6-dehydratase: rfbB (SLUN_13745), rfbB (SLUN_25320).
3) dTDP-4-oxo-6-deoxy-D-glucose <=> dTDP-4-dehydro-beta-L-rhamnose (R06514, EC 5.1.3.13). Catalysed by dTDP-4-dehydrorhamnose 3,5-epimerase: rfbC (SLUN_13735), SLUN_25330, SLUN_34480.
4) dTDP-4-dehydro-beta-L-rhamnose <=> dTDP-L-rhamnose. dTDP-L-rhamnose + NADP+ <=> dTDP-4-dehydro-beta-L-rhamnose + NADPH + H+ (R02777, EC 1.1.1.133). Catalysed by dTDP-4-dehydrorhamnose reductase: rfbD (SLUN_13740), rfbD (SLUN_25315).

[Lipoic acid biosynthesis, plants and bacteria, octanoyl-ACP => dihydrolipoyl-E2/H (module M00881, complete in this genome)]
1) Octanoyl-[acp] <=> [Lipoyl-carrier protein E2]-N6-octanoyl-L-lysine. Octanoyl-[acp] + Lipoyl-carrier protein E2 <=> [Lipoyl-carrier protein E2]-N6-octanoyl-L-lysine + Acyl-carrier protein (R12427, EC 2.3.1.181). Catalysed by lipoyl(octanoyl) transferase: SLUN_10750.
2) [Lipoyl-carrier protein E2]-N6-octanoyl-L-lysine <=> Enzyme N6-(dihydrolipoyl)lysine. [Lipoyl-carrier protein E2]-N6-octanoyl-L-lysine + [Fe-S] cluster scaffold protein carrying a [4Fe-4S]2+ cluster + 2 S-Adenosyl-L-methionine + 2 Reduced [2Fe-2S] ferredoxin + 8 H+ <=> Enzyme N6-(dihydrolipoyl)lysine + [Fe-S] cluster scaffold protein + 2 Hydrogen sulfide + 4 Fe2+ + 2 L-Methionine + 2 5'-Deoxyadenosine + 2 Oxidized [2Fe-2S] ferredoxin (R12423, EC 2.8.1.8). Catalysed by lipoyl synthase: lipA (SLUN_10755).
3) From the substrate of step 1: Octanoyl-[acp] <=> [Glycine cleavage system H]-N6-octanoyl-L-lysine. Octanoyl-[acp] + Glycine cleavage system H <=> [Glycine cleavage system H]-N6-octanoyl-L-lysine + Acyl-carrier protein (R12428, EC 2.3.1.181). Catalysed by lipoyl(octanoyl) transferase: SLUN_10750.
4) [Glycine cleavage system H]-N6-octanoyl-L-lysine <=> Dihydrolipoylprotein. [Glycine cleavage system H]-N6-octanoyl-L-lysine + [Fe-S] cluster scaffold protein carrying a [4Fe-4S]2+ cluster + 2 S-Adenosyl-L-methionine + 2 Reduced [2Fe-2S] ferredoxin + 8 H+ <=> Dihydrolipoylprotein + [Fe-S] cluster scaffold protein + 2 Hydrogen sulfide + 4 Fe2+ + 2 L-Methionine + 2 5'-Deoxyadenosine + 2 Oxidized [2Fe-2S] ferredoxin (R12424, EC 2.8.1.8). Catalysed by lipoyl synthase: lipA.

[Proline metabolism (module M00972, complete in this genome)]
1) L-Ornithine <=> L-Glutamate 5-semialdehyde. L-Ornithine + 2-Oxoglutarate <=> L-Glutamate 5-semialdehyde + L-Glutamate (R00667, EC 2.6.1.13). Catalysed by ornithine--oxo-acid transaminase: rocD (SLUN_24550), SLUN_34200.
2) L-Glutamate 5-semialdehyde <=> (S)-1-Pyrroline-5-carboxylate. L-Glutamate 5-semialdehyde <=> (S)-1-Pyrroline-5-carboxylate + H2O (R03314). Non-enzymatic.
3) (S)-1-Pyrroline-5-carboxylate <=> L-Proline. L-Proline + NAD+ <=> (S)-1-Pyrroline-5-carboxylate + NADH + H+ (R01248, EC 1.5.1.2). Catalysed by pyrroline-5-carboxylate reductase: proC (SLUN_22680). Alternatively: L-Proline + NADP+ <=> (S)-1-Pyrroline-5-carboxylate + NADPH + H+ (R01251, EC 1.5.1.2). Catalysed by pyrroline-5-carboxylate reductase: proC.
4) L-Proline <=> (S)-1-Pyrroline-5-carboxylate. L-Proline + Quinone <=> (S)-1-Pyrroline-5-carboxylate + Hydroquinone (R01253, EC 1.5.5.2). Catalysed by proline dehydrogenase: SLUN_27935.

[Serine biosynthesis, glycerate-3P => serine (module M00020, complete in this genome)]
1) 3-Phospho-D-glycerate <=> 3-Phosphonooxypyruvate. 3-Phospho-D-glycerate + NAD+ <=> 3-Phosphonooxypyruvate + NADH + H+ (R01513, EC 1.1.1.95). Catalysed by D-3-phosphoglycerate dehydrogenase / 2-oxoglutarate reductase: SLUN_27920.
2) 3-Phosphonooxypyruvate <=> O-Phospho-L-serine. O-Phospho-L-serine + 2-Oxoglutarate <=> 3-Phosphonooxypyruvate + L-Glutamate (R04173, EC 2.6.1.52). Catalysed by phosphoserine aminotransferase: SLUN_17555.
3) O-Phospho-L-serine <=> L-Serine. O-Phospho-L-serine + H2O <=> L-Serine + Orthophosphate (R00582, EC 3.1.3.3). Catalysed by phosphoserine phosphatase: serB (SLUN_08700), SLUN_19765.

[C10-C20 isoprenoid biosynthesis, bacteria (module M00364, complete in this genome)]
1) Dimethylallyl diphosphate + Isopentenyl diphosphate <=> Geranyl diphosphate. Dimethylallyl diphosphate + Isopentenyl diphosphate <=> Diphosphate + Geranyl diphosphate (R01658, EC 2.5.1.1). Catalysed by geranylgeranyl diphosphate synthase, type I: SLUN_26610, SLUN_34170.
2) Geranyl diphosphate + Isopentenyl diphosphate <=> trans,trans-Farnesyl diphosphate. Geranyl diphosphate + Isopentenyl diphosphate <=> Diphosphate + trans,trans-Farnesyl diphosphate (R02003, EC 2.5.1.10). Catalysed by geranylgeranyl diphosphate synthase, type I: SLUN_26610, SLUN_34170.
3) trans,trans-Farnesyl diphosphate + Isopentenyl diphosphate <=> Geranylgeranyl diphosphate. trans,trans-Farnesyl diphosphate + Isopentenyl diphosphate <=> Diphosphate + Geranylgeranyl diphosphate (R02061, EC 2.5.1.29). Catalysed by geranylgeranyl diphosphate synthase, type I: SLUN_26610, SLUN_34170.

[Proline biosynthesis, glutamate => proline (module M00015, complete in this genome)]
1) L-Glutamate <=> L-Glutamyl 5-phosphate. ATP + L-Glutamate <=> ADP + L-Glutamyl 5-phosphate (R00239, EC 2.7.2.11). Catalysed by glutamate 5-kinase: SLUN_13115.
2) L-Glutamyl 5-phosphate <=> L-Glutamate 5-semialdehyde. L-Glutamate 5-semialdehyde + Orthophosphate + NADP+ <=> L-Glutamyl 5-phosphate + NADPH + H+ (R03313, EC 1.2.1.41). Catalysed by glutamate-5-semialdehyde dehydrogenase: SLUN_13105.
3) L-Glutamate 5-semialdehyde <=> (S)-1-Pyrroline-5-carboxylate. L-Glutamate 5-semialdehyde <=> (S)-1-Pyrroline-5-carboxylate + H2O (R03314). Non-enzymatic.
4) (S)-1-Pyrroline-5-carboxylate <=> L-Proline. Reaction R01251 (proC), as in step 3 of module M00972.

[Propanoyl-CoA metabolism, propanoyl-CoA => succinyl-CoA (module M00741, complete in this genome)]
1) Propanoyl-CoA <=> (S)-Methylmalonyl-CoA. ATP + Propanoyl-CoA + HCO3- <=> ADP + Orthophosphate + (S)-Methylmalonyl-CoA (R01859, EC 6.4.1.3). Catalysed by acetyl-CoA/propionyl-CoA/long-chain acyl-CoA carboxylase, biotin carboxylase, biotin carboxyl carrier protein: SLUN_24970; propionyl-CoA/long-chain acyl-CoA carboxylase carboxyl transferase subunit: SLUN_24995; acyl-CoA carboxylase epsilon subunit: SLUN_24990.
2) (S)-Methylmalonyl-CoA <=> (R)-Methylmalonyl-CoA. (R)-Methylmalonyl-CoA <=> (S)-Methylmalonyl-CoA (R02765, EC 5.1.99.1). Catalysed by methylmalonyl-CoA/ethylmalonyl-CoA epimerase: mce (SLUN_27250).
3) (R)-Methylmalonyl-CoA <=> Succinyl-CoA (R00833, EC 5.4.99.2). Catalysed by methylmalonyl-CoA mutase: SLUN_03920, SLUN_03925; methylmalonyl-CoA mutase, N-terminal domain: SLUN_24730.

[Dissimilatory nitrate reduction, nitrate => ammonia (module M00530, complete in this genome)]
1) Nitrate <=> Nitrite. Nitrite + Acceptor + H2O <=> Nitrate + Reduced acceptor (R00798, EC 1.7.99.-). Catalysed by assimilatory nitrate reductase electron transfer subunit: SLUN_12610; nitrate reductase / nitrite oxidoreductase, alpha subunit: SLUN_03435; nitrate reductase / nitrite oxidoreductase, beta subunit: narH (SLUN_03440); assimilatory nitrate reductase catalytic subunit: SLUN_12580; nitrate reductase gamma subunit: narI (SLUN_03450). Alternatively: Nitrate + Hydroquinone <=> Nitrite + Quinone + H2O (R09497, EC 1.7.5.1). Catalysed by nitrate reductase / nitrite oxidoreductase, alpha subunit: SLUN_03435; nitrate reductase / nitrite oxidoreductase, beta subunit: narH; nitrate reductase gamma subunit: narI.
2) Nitrite <=> Ammonia. Ammonia + 3 NAD+ + 2 H2O <=> Nitrite + 3 NADH + 3 H+ (R00787, EC 1.7.1.15). Catalysed by nitrite reductase (NADH) large subunit: SLUN_12615; nitrite reductase (NADH) small subunit: nirD (SLUN_12620).

[Pyruvate oxidation, pyruvate => acetyl-CoA (module M00307, complete in this genome)]
1) Pyruvate + Thiamin diphosphate => 2-(alpha-Hydroxyethyl)thiamine diphosphate. Pyruvate + Thiamin diphosphate <=> 2-(alpha-Hydroxyethyl)thiamine diphosphate + CO2 (R00014, EC 1.2.4.1, 2.2.1.6). Catalysed by pyruvate dehydrogenase E1 component: aceE (SLUN_10705), aceE (SLUN_11990); acetolactate synthase I/II/III large subunit: SLUN_14170, SLUN_27905, SLUN_33480; acetolactate synthase I/III small subunit: SLUN_27910.
2) 2-(alpha-Hydroxyethyl)thiamine diphosphate + Enzyme N6-(lipoyl)lysine <=> [Dihydrolipoyllysine-residue acetyltransferase] S-acetyldihydrolipoyllysine + Thiamin diphosphate (R03270, EC 1.2.4.1). Catalysed by pyruvate dehydrogenase E1 component: aceE.
3) [Dihydrolipoyllysine-residue acetyltransferase] S-acetyldihydrolipoyllysine => Acetyl-CoA + Enzyme N6-(dihydrolipoyl)lysine. Acetyl-CoA + Enzyme N6-(dihydrolipoyl)lysine <=> CoA + [Dihydrolipoyllysine-residue acetyltransferase] S-acetyldihydrolipoyllysine (R02569, EC 2.3.1.12). Catalysed by pyruvate dehydrogenase E2 component (dihydrolipoyllysine-residue acetyltransferase): sucB (SLUN_10695).
  Alternative to steps 1-3: Pyruvate <=> Acetyl-CoA. Pyruvate + CoA + NAD+ <=> Acetyl-CoA + CO2 + NADH + H+ (R00209, EC 1.2.1.104). Catalysed by pyruvate dehydrogenase E1 component: aceE; dihydrolipoyl dehydrogenase: lpdA; pyruvate dehydrogenase E2 component (dihydrolipoyllysine-residue acetyltransferase): sucB. Alternatively: 2 Reduced ferredoxin + Acetyl-CoA + CO2 + 2 H+ <=> 2 Oxidized ferredoxin + Pyruvate + CoA (R01196, EC 1.2.7.11). Catalysed by 2-oxoglutarate/2-oxoacid ferredoxin oxidoreductase subunit alpha: SLUN_23560; 2-oxoglutarate/2-oxoacid ferredoxin oxidoreductase subunit beta: SLUN_23555.
4) Enzyme N6-(dihydrolipoyl)lysine <=> Enzyme N6-(lipoyl)lysine. Reaction R07618 (lpdA), as in step 6 of module M00009.

[Phosphatidylethanolamine (PE) biosynthesis, PA => PS => PE (module M00093, complete in this genome)]
1) Phosphatidate <=> CDP-diacylglycerol. CTP + Phosphatidate <=> Diphosphate + CDP-diacylglycerol (R01799, EC 2.7.7.41). Catalysed by phosphatidate cytidylyltransferase: SLUN_28620.
2) CDP-diacylglycerol <=> Phosphatidylserine. CDP-diacylglycerol + L-Serine <=> CMP + Phosphatidylserine (R01800, EC 2.7.8.8). Catalysed by CDP-diacylglycerol---serine O-phosphatidyltransferase: pssA (SLUN_32545).
3) Phosphatidylserine <=> Phosphatidylethanolamine. Phosphatidylserine <=> Phosphatidylethanolamine + CO2 (R02055, EC 4.1.1.65). Catalysed by phosphatidylserine decarboxylase: SLUN_32550.

[Grixazone biosynthesis, aspartate 4-semialdehyde => grixazone B (module M00905, complete in this genome)]
1) L-Aspartate 4-semialdehyde <=> 2-Amino-4,5-dihydroxy-6-oxo-7-(phosphooxy)heptanoate. 2-Amino-4,5-dihydroxy-6-oxo-7-(phosphooxy)heptanoate <=> Glycerone phosphate + L-Aspartate 4-semialdehyde (R10673, EC 4.1.2.56). Catalysed by 2-amino-4,5-dihydroxy-6-oxo-7-(phosphooxy)heptanoate synthase: SLUN_21415.
2) 2-Amino-4,5-dihydroxy-6-oxo-7-(phosphooxy)heptanoate <=> 3-Amino-4-hydroxybenzoate. 2-Amino-4,5-dihydroxy-6-oxo-7-(phosphooxy)heptanoate <=> 3-Amino-4-hydroxybenzoate + Orthophosphate + 2 H2O (R10469, EC 4.1.99.20). Catalysed by 3-amino-4-hydroxybenzoic acid synthase: SLUN_21420.
3) 3-Amino-4-hydroxybenzoate <=> Grixazone B. 2 3-Amino-4-hydroxybenzoate + Acetylcysteine + 2 Oxygen <=> Grixazone B + 4 H2O + CO2 (R10720, EC 1.10.3.15). Catalysed by grixazone synthase / o-aminophenol oxidase: SLUN_21385.

[GDP-Man biosynthesis, Fru-6P => GDP-Man (module M01000, complete in this genome)]
1) D-Fructose 6-phosphate <=> D-Mannose 6-phosphate. D-Mannose 6-phosphate <=> D-Fructose 6-phosphate (R00772, EC 5.3.1.8). Catalysed by mannose-6-phosphate isomerase: manA (SLUN_15445).
2) D-Mannose 6-phosphate <=> D-Mannose 1-phosphate (R01818, EC 5.4.2.8). Catalysed by phosphomannomutase: SLUN_15460, SLUN_24935; mannose-1-phosphate guanylyltransferase / phosphomannomutase: SLUN_06110.
3) D-Mannose 1-phosphate <=> GDP-mannose. GTP + D-Mannose 1-phosphate <=> Diphosphate + GDP-mannose (R00885, EC 2.7.7.13). Catalysed by mannose-1-phosphate guanylyltransferase: SLUN_15515; mannose-1-phosphate guanylyltransferase / phosphomannomutase: SLUN_06110.

[Cysteine biosynthesis, homocysteine + serine => cysteine (module M00338, complete in this genome)]
1) L-Serine + L-Homocysteine <=> L-Cystathionine. L-Serine + L-Homocysteine <=> L-Cystathionine + H2O (R01290, EC 4.2.1.22). Catalysed by cystathionine beta-synthase: SLUN_15880, SLUN_22960.
2) L-Cystathionine <=> L-Cysteine. L-Cystathionine + H2O <=> L-Cysteine + Ammonia + 2-Oxobutanoate (R01001, EC 4.4.1.1). Catalysed by cystathionine gamma-lyase: SLUN_19745.

[Phosphate acetyltransferase-acetate kinase pathway, acetyl-CoA => acetate (module M00579, complete in this genome)]
1) Acetyl-CoA <=> Acetyl phosphate. Acetyl-CoA + Orthophosphate <=> CoA + Acetyl phosphate (R00230, EC 2.3.1.8). Catalysed by phosphate acetyltransferase: SLUN_27370.
2) Acetyl phosphate <=> Acetate. ATP + Acetate <=> ADP + Acetyl phosphate (R00315, EC 2.7.2.1). Catalysed by acetate kinase: SLUN_27365.

[Reductive citrate cycle (Arnon-Buchanan cycle) (module M00173, partly present)]
1) Acetyl-CoA <=> Pyruvate. Reaction R01196 (SLUN_23560, SLUN_23555), as in the alternative to steps 1-3 of module M00307.
2) Pyruvate <=> Phosphoenolpyruvate. ATP + Pyruvate + Orthophosphate <=> AMP + Phosphoenolpyruvate + Diphosphate (R00206, EC 2.7.9.1). Catalysed by pyruvate, orthophosphate dikinase: SLUN_03300, SLUN_12645, SLUN_35295.
3) Phosphoenolpyruvate <=> Oxaloacetate. Orthophosphate + Oxaloacetate <=> H2O + Phosphoenolpyruvate + CO2 (R00345, EC 4.1.1.31). Catalysed by phosphoenolpyruvate carboxylase: SLUN_16140.
  Alternative to steps 2-3: Pyruvate <=> Oxaloacetate. ATP + Pyruvate + HCO3- <=> ADP + Orthophosphate + Oxaloacetate (R00344, EC 6.4.1.1). Catalysed by pyruvate carboxylase: SLUN_02880.
4) Oxaloacetate <=> (S)-Malate. Reaction R00342 (SLUN_24500), as in step 10 of module M00009.
5) (S)-Malate <=> Fumarate. Reaction R01082 (SLUN_25695, aspA), as in step 9 of module M00009.
6) Fumarate <=> Succinate. Reaction R02164 (SLUN_24670, SLUN_25900, SLUN_24665, SLUN_25895, sdhC, SLUN_24675), as in step 8 of module M00009.
7) Succinate <=> Succinyl-CoA. Reaction R00405 (SLUN_24445, SLUN_33005, SLUN_24440, SLUN_33000), as in step 7 of module M00009.
8) Succinyl-CoA <=> 2-Oxoglutarate. Reaction R01197 (SLUN_23560, SLUN_23555), as in the alternative to steps 4-5 of module M00009.
9) 2-Oxoglutarate <=> Isocitrate. Reaction R00267 (SLUN_05285, SLUN_24490), as in step 3 of module M00009.
10) Isocitrate <=> cis-Aconitate. Reaction R01900 (acnA), as in step 2 of module M00009.
11) cis-Aconitate <=> Citrate. Reaction R01325 (acnA), as in step 2 of module M00009.
12) Citrate <=> (3S)-Citryl-CoA. Reaction R01322. No gene is listed for this step.
13) (3S)-Citryl-CoA <=> Oxaloacetate + Acetyl-CoA. Reaction R00354. No gene is listed for this step.

[Cobalamin biosynthesis, anaerobic, uroporphyrinogen III => sirohydrochlorin => cobyrinate a,c-diamide (module M00924, partly present)]
1) Uroporphyrinogen III <=> Precorrin 2. Reaction R03194 (cobA, SLUN_22785), as in step 6 of module M00846.
2) Precorrin 2 <=> Sirohydrochlorin. Reaction R03947 (cobA), as in step 7 of module M00846.
3) Sirohydrochlorin <=> Cobalt-sirohydrochlorin. Sirohydrochlorin + Cobalt ion <=> Cobalt-sirohydrochlorin + 2 H+ (R05807, EC 4.99.1.3). Catalysed by sirohydrochlorin cobaltochelatase: SLUN_08985.
4) Cobalt-sirohydrochlorin <=> Cobalt-factor III. Cobalt-sirohydrochlorin + S-Adenosyl-L-methionine <=> Cobalt-factor III + S-Adenosyl-L-homocysteine (R05808, EC 2.1.1.151). Catalysed by precorrin-2/cobalt-factor-2 C20-methyltransferase: cobI (SLUN_08955).
5) Cobalt-factor III <=> Cobalt-precorrin 4. S-Adenosyl-L-methionine + Cobalt-factor III + Reduced acceptor <=> S-Adenosyl-L-homocysteine + Cobalt-precorrin 4 + Acceptor (R11580, EC 2.1.1.272). Catalysed by cobalt-precorrin 5A hydrolase / cobalt-factor III methyltransferase / precorrin-3B C17-methyltransferase: cobJ (SLUN_08975).
6) Cobalt-precorrin 4 <=> Cobalt-precorrin 5A. Cobalt-precorrin 4 + S-Adenosyl-L-methionine <=> Cobalt-precorrin 5A + S-Adenosyl-L-homocysteine (R05810, EC 2.1.1.271). Catalysed by precorrin-4/cobalt-precorrin-4 C11-methyltransferase: cobM (SLUN_08965).
7) Cobalt-precorrin 5A <=> Cobalt-precorrin 5B. Cobalt-precorrin 5A + H2O <=> Cobalt-precorrin 5B + Acetaldehyde (R07772, EC 3.7.1.12). Catalysed by cobalt-precorrin 5A hydrolase / cobalt-factor III methyltransferase / precorrin-3B C17-methyltransferase: cobJ.
8) Cobalt-precorrin 5B <=> Cobalt-precorrin 6. Reaction R07773. No gene is listed for this step.
9) Cobalt-precorrin 6 <=> Cobalt-dihydro-precorrin 6. Cobalt-precorrin 6 + NADH + H+ <=> Cobalt-dihydro-precorrin 6 + NAD+ (R05812, EC 1.3.1.106). Catalysed by precorrin-6A/cobalt-precorrin-6A reductase: SLUN_34385.
10) Cobalt-dihydro-precorrin 6 <=> Cobalt-precorrin 7. Cobalt-dihydro-precorrin 6 + S-Adenosyl-L-methionine <=> Cobalt-precorrin 7 + S-Adenosyl-L-homocysteine + CO2 (R07774, EC 2.1.1.196). Catalysed by precorrin-6B C5,15-methyltransferase / cobalt-precorrin-6B C5,C15-methyltransferase: cbiE (SLUN_07085), SLUN_08970.
11) Cobalt-precorrin 7 <=> Cobalt-precorrin 8. Cobalt-precorrin 7 + S-Adenosyl-L-methionine <=> Cobalt-precorrin 8 + S-Adenosyl-L-homocysteine (R07775, EC 2.1.1.289). Catalysed by precorrin-6B C5,15-methyltransferase / cobalt-precorrin-6B C5,C15-methyltransferase: cbiE, SLUN_08970.
12) Cobalt-precorrin 8 <=> Cobyrinate (R05814, EC 5.4.99.60). Catalysed by precorrin-8X/cobalt-precorrin-8 methylmutase: SLUN_08980.
13) Cobyrinate <=> Cob(II)yrinate a,c diamide. Cobyrinate + 2 L-Glutamine + 2 ATP + 2 H2O <=> Cob(II)yrinate a,c diamide + 2 L-Glutamate + 2 ADP + 2 Orthophosphate (R05815, EC 6.3.5.11). Catalysed by cobyrinic acid a,c-diamide synthase: SLUN_08950.

[Tetrahydrofolate biosynthesis, GTP => THF (module M00126, partly present)]
1) GTP <=> Formamidopyrimidine nucleoside triphosphate. GTP + H2O <=> Formamidopyrimidine nucleoside triphosphate (R00428, EC 3.5.4.16). Catalysed by GTP cyclohydrolase IA: folE (SLUN_22400), SLUN_34625.
2) Formamidopyrimidine nucleoside triphosphate <=> 2,5-Diaminopyrimidine nucleoside triphosphate. Formamidopyrimidine nucleoside triphosphate + H2O <=> 2,5-Diaminopyrimidine nucleoside triphosphate + Formate (R05046, EC 3.5.4.16). Catalysed by GTP cyclohydrolase IA: folE, SLUN_34625.
3) 2,5-Diaminopyrimidine nucleoside triphosphate <=> 2,5-Diamino-6-(5'-triphosphoryl-3',4'-trihydroxy-2'-oxopentyl)-amino-4-oxopyrimidine (R05048, EC 3.5.4.16). Catalysed by GTP cyclohydrolase IA: folE, SLUN_34625.
4) 2,5-Diamino-6-(5'-triphosphoryl-3',4'-trihydroxy-2'-oxopentyl)-amino-4-oxopyrimidine <=> 7,8-Dihydroneopterin 3'-triphosphate. 7,8-Dihydroneopterin 3'-triphosphate + H2O <=> 2,5-Diamino-6-(5'-triphosphoryl-3',4'-trihydroxy-2'-oxopentyl)-amino-4-oxopyrimidine (R04639, EC 3.5.4.16). Catalysed by GTP cyclohydrolase IA: folE, SLUN_34625.
5) 7,8-Dihydroneopterin 3'-triphosphate <=> Dihydroneopterin phosphate. Reaction R04638. No gene is listed for this step.
6) Dihydroneopterin phosphate <=> 7,8-Dihydroneopterin. Reaction R04621. No gene is listed for this step.
  Alternative to steps 5-6: 7,8-Dihydroneopterin 3'-triphosphate <=> 7,8-Dihydroneopterin. 7,8-Dihydroneopterin 3'-triphosphate + 3 H2O <=> 7,8-Dihydroneopterin + 3 Orthophosphate (R04620, EC 3.1.3.1). Catalysed by alkaline phosphatase D: SLUN_10110, SLUN_11295.
7) 7,8-Dihydroneopterin <=> 6-(Hydroxymethyl)-7,8-dihydropterin. 7,8-Dihydroneopterin <=> Glycolaldehyde + 6-(Hydroxymethyl)-7,8-dihydropterin (R03504, EC 4.1.2.25). Catalysed by 7,8-dihydroneopterin aldolase/epimerase/oxygenase: folB (SLUN_22415).
8) 6-(Hydroxymethyl)-7,8-dihydropterin <=> 6-Hydroxymethyl-7,8-dihydropterin diphosphate. ATP + 6-(Hydroxymethyl)-7,8-dihydropterin <=> AMP + 6-Hydroxymethyl-7,8-dihydropterin diphosphate (R03503, EC 2.7.6.3). Catalysed by 2-amino-4-hydroxy-6-hydroxymethyldihydropteridine diphosphokinase: folK (SLUN_22410).
9) From the product of step 7: 6-(Hydroxymethyl)-7,8-dihydropterin <=> Dihydropteroate. 6-(Hydroxymethyl)-7,8-dihydropterin + 4-Aminobenzoate <=> Dihydropteroate + H2O (R03066, EC 2.5.1.15). Catalysed by dihydropteroate synthase: folP (SLUN_22425).
10) From the product of step 8: 6-Hydroxymethyl-7,8-dihydropterin diphosphate <=> Dihydropteroate. 6-Hydroxymethyl-7,8-dihydropterin diphosphate + 4-Aminobenzoate <=> Diphosphate + Dihydropteroate (R03067, EC 2.5.1.15). Catalysed by dihydropteroate synthase: folP.
11) Dihydropteroate <=> Dihydrofolate. ATP + Dihydropteroate + L-Glutamate <=> ADP + Orthophosphate + Dihydrofolate (R02237, EC 6.3.2.12, 6.3.2.17). Catalysed by dihydrofolate synthase / folylpolyglutamate synthase: SLUN_13270.
12) Dihydrofolate <=> Tetrahydrofolate. Reaction R00936 or R00939. No gene is listed for this step.

[Cobalamin biosynthesis, aerobic, uroporphyrinogen III => precorrin 2 => cobyrinate a,c-diamide (module M00925, partly present)]
1) Uroporphyrinogen III <=> Precorrin 2. Reaction R03194 (cobA, SLUN_22785), as in step 6 of module M00846.
2) Precorrin 2 <=> Precorrin 3A. S-Adenosyl-L-methionine + Precorrin 2 <=> S-Adenosyl-L-homocysteine + Precorrin 3A + H+ (R03948, EC 2.1.1.130). Catalysed by precorrin-2/cobalt-factor-2 C20-methyltransferase: cobI.
3) Precorrin 3A <=> Precorrin 3B. Reaction R05217. No gene is listed for this step.
4) Precorrin 3B <=> Precorrin 4. S-Adenosyl-L-methionine + Precorrin 3B <=> S-Adenosyl-L-homocysteine + Precorrin 4 (R05180, EC 2.1.1.131). Catalysed by cobalt-precorrin 5A hydrolase / cobalt-factor III methyltransferase / precorrin-3B C17-methyltransferase: cobJ.
5) Precorrin 4 <=> Precorrin 5. S-Adenosyl-L-methionine + Precorrin 4 <=> S-Adenosyl-L-homocysteine + Precorrin 5 (R05181, EC 2.1.1.133). Catalysed by precorrin-4/cobalt-precorrin-4 C11-methyltransferase: cobM.
6) Precorrin 5 <=> Precorrin 6X. Precorrin 6X + Acetate + S-Adenosyl-L-homocysteine <=> Precorrin 5 + S-Adenosyl-L-methionine + H2O (R05219, EC 2.1.1.152). Catalysed by precorrin-6A synthase: cobF (SLUN_34390).
7) Precorrin 6X <=> Precorrin 6Y. Precorrin 6Y + NADP+ <=> Precorrin 6X + NADPH + H+ (R05150, EC 1.3.1.54). Catalysed by precorrin-6A/cobalt-precorrin-6A reductase: SLUN_34385.
8) Precorrin 6Y <=> Precorrin 8X. 2 S-Adenosyl-L-methionine + Precorrin 6Y <=> 2 S-Adenosyl-L-homocysteine + Precorrin 8X + CO2 (R05149, EC 2.1.1.132). Catalysed by precorrin-6B C5,15-methyltransferase / cobalt-precorrin-6B C5,C15-methyltransferase: cbiE, SLUN_08970.
9) Precorrin 8X <=> Hydrogenobyrinate (R05177, EC 5.4.99.61). Catalysed by precorrin-8X/cobalt-precorrin-8 methylmutase: SLUN_08980.
10) Hydrogenobyrinate <=> Hydrogenobyrinate a,c diamide. Hydrogenobyrinate + 2 L-Glutamine + 2 ATP + 2 H2O <=> Hydrogenobyrinate a,c diamide + 2 Orthophosphate + 2 L-Glutamate + 2 ADP (R05224, EC 6.3.5.9). Catalysed by cobyrinic acid a,c-diamide synthase: SLUN_08950.
11) Hydrogenobyrinate a,c diamide <=> Cob(II)yrinate a,c diamide. Hydrogenobyrinate a,c diamide + Cobalt ion + ATP + H2O <=> Cob(II)yrinate a,c diamide + Orthophosphate + ADP + H+ (R05227, EC 6.6.1.2). Catalysed by cobaltochelatase CobN: SLUN_08935.

[Methionine biosynthesis, aspartate => homoserine => methionine (module M00017, partly present)]
1) L-Aspartate <=> 4-Phospho-L-aspartate. Reaction R00480 (SLUN_21665), as in step 1 of module M00016.
2) 4-Phospho-L-aspartate <=> L-Aspartate 4-semialdehyde. Reaction R02291 (SLUN_13450, SLUN_21670), as in step 2 of module M00016.
3) L-Aspartate 4-semialdehyde <=> L-Homoserine. Reaction R01773 (SLUN_27035), as in step 3 of module M00018. Alternatively: Reaction R01775 (SLUN_27035), as in step 3 of module M00018.
4) L-Homoserine <=> O-Succinyl-L-homoserine. Reaction R01777. No gene is listed for this step.
5) O-Succinyl-L-homoserine <=> L-Cystathionine. O-Succinyl-L-homoserine + L-Cysteine <=> L-Cystathionine + Succinate (R03260, EC 2.5.1.48). Catalysed by cystathionine gamma-synthase: SLUN_25180.
6) From the product of step 3: L-Homoserine <=> O-Phospho-L-homoserine. Reaction R01771 (SLUN_27045), as in step 4 of module M00018.
7) O-Phospho-L-homoserine <=> L-Cystathionine. Reaction R13363. No gene is listed for this step.
8) L-Cystathionine <=> L-Homocysteine. L-Cystathionine + H2O <=> L-Homocysteine + Ammonia + Pyruvate (R01286, EC 4.4.1.13). Catalysed by cysteine-S-conjugate beta-lyase: SLUN_21480.
9) L-Homocysteine <=> L-Methionine. 5-Methyltetrahydrofolate + L-Homocysteine <=> Tetrahydrofolate + L-Methionine (R00946, EC 2.1.1.13). Catalysed by 5-methyltetrahydrofolate--homocysteine methyltransferase: metH (SLUN_07735), metH (SLUN_33730). Alternatively: 5-Methyltetrahydropteroyltri-L-glutamate + L-Homocysteine <=> Tetrahydropteroyltri-L-glutamate + L-Methionine (R04405, EC 2.1.1.14). Catalysed by 5-methyltetrahydropteroyltriglutamate--homocysteine methyltransferase: SLUN_03950.

[Lysine degradation, bacteria, L-lysine => glutarate => succinate/acetyl-CoA (module M00957, partly present)]
1) L-Lysine <=> 5-Aminopentanamide. L-Lysine + Oxygen <=> 5-Aminopentanamide + CO2 + H2O (R00449, EC 1.13.12.2). Catalysed by lysine 2-monooxygenase: SLUN_06565.
2) 5-Aminopentanamide <=> 5-Aminopentanoate. 5-Aminopentanamide + H2O <=> 5-Aminopentanoate + Ammonia (R02273, EC 3.5.1.30). Catalysed by 5-aminopentanamidase: SLUN_06570.
3) 5-Aminopentanoate <=> 5-Oxopentanoate. 5-Aminopentanoate + 2-Oxoglutarate <=> 5-Oxopentanoate + L-Glutamate (R02274, EC 2.6.1.48). Catalysed by 4-aminobutyrate aminotransferase / (S)-3-amino-2-methylpropionate transaminase / 5-aminovalerate transaminase: gabT.
4) 5-Oxopentanoate <=> Glutarate. 5-Oxopentanoate + NAD+ + H2O <=> Glutarate + NADH + H+ (R02401, EC 1.2.1.20). Catalysed by succinate-semialdehyde dehydrogenase / glutarate-semialdehyde dehydrogenase: gabD2, SLUN_30140.
5) Glutarate + 2-Oxoglutarate <=> (S)-2-Hydroxyglutarate + Succinate. Reaction R12216. No gene is listed for this step.
6) (S)-2-Hydroxyglutarate <=> 2-Oxoglutarate. (S)-2-Hydroxyglutarate + Quinone <=> 2-Oxoglutarate + Hydroquinone (R12217, EC 1.1.5.13). Catalysed by (S)-2-hydroxyglutarate dehydrogenase: SLUN_18685.
7) From the product of step 4: Glutarate <=> Glutaryl-CoA. Reaction R13035. No gene is listed for this step.
8) Glutaryl-CoA <=> Crotonoyl-CoA. Glutaryl-CoA + Electron-transferring flavoprotein <=> Crotonoyl-CoA + Reduced electron-transferring flavoprotein + CO2 (R02488, EC 1.3.8.6). Catalysed by glutaryl-CoA dehydrogenase: SLUN_08305.
9) Crotonoyl-CoA <=> (S)-3-Hydroxybutanoyl-CoA. Reaction R03026 (SLUN_27680, SLUN_33975), as in step 26 of module M00087.
10) (S)-3-Hydroxybutanoyl-CoA <=> Acetoacetyl-CoA. Reaction R01975 (SLUN_33975), as in step 27 of module M00087.
11) Acetoacetyl-CoA <=> Acetyl-CoA. Reaction R00238 (SLUN_03025, SLUN_15890, SLUN_27255, SLUN_33970, SLUN_09855, SLUN_11415, SLUN_11570, SLUN_25810, SLUN_30655), as in step 28 of module M00087.

[Riboflavin biosynthesis, plants and bacteria, GTP => riboflavin/FMN/FAD (module M00125, partly present)]
1) GTP <=> 2,5-Diamino-6-(5-phospho-D-ribosylamino)pyrimidin-4(3H)-one. GTP + 4 H2O <=> Formate + 2,5-Diamino-6-(5-phospho-D-ribosylamino)pyrimidin-4(3H)-one + 2 Orthophosphate (R00425, EC 3.5.4.25). Catalysed by GTP cyclohydrolase II: ribA (SLUN_33150); 3,4-dihydroxy 2-butanone 4-phosphate synthase / GTP cyclohydrolase II: SLUN_06525.
2) 2,5-Diamino-6-(5-phospho-D-ribosylamino)pyrimidin-4(3H)-one <=> 5-Amino-6-(5'-phosphoribosylamino)uracil. 2,5-Diamino-6-(5-phospho-D-ribosylamino)pyrimidin-4(3H)-one + H2O <=> 5-Amino-6-(5'-phosphoribosylamino)uracil + Ammonia (R03459, EC 3.5.4.26). Catalysed by diaminohydroxyphosphoribosylaminopyrimidine deaminase / 5-amino-6-(5-phosphoribosylamino)uracil reductase: ribD (SLUN_06540), ribD (SLUN_08160).
3) 5-Amino-6-(5'-phosphoribosylamino)uracil <=> 5-Amino-6-(5'-phospho-D-ribitylamino)uracil. 5-Amino-6-(5'-phospho-D-ribitylamino)uracil + NADP+ <=> 5-Amino-6-(5'-phosphoribosylamino)uracil + NADPH + H+ (R03458, EC 1.1.1.193). Catalysed by diaminohydroxyphosphoribosylaminopyrimidine deaminase / 5-amino-6-(5-phosphoribosylamino)uracil reductase: ribD.
4) 5-Amino-6-(5'-phospho-D-ribitylamino)uracil <=> 5-Amino-6-(1-D-ribitylamino)uracil. Reaction R07280. No gene is listed for this step.
5) New starting compound: D-Ribulose 5-phosphate <=> L-3,4-Dihydroxybutan-2-one 4-phosphate. D-Ribulose 5-phosphate <=> L-3,4-Dihydroxybutan-2-one 4-phosphate + Formate (R07281, EC 4.1.99.12). Catalysed by 3,4-dihydroxy 2-butanone 4-phosphate synthase / GTP cyclohydrolase II: SLUN_06525.
6) 5-Amino-6-(1-D-ribitylamino)uracil + L-3,4-Dihydroxybutan-2-one 4-phosphate <=> 6,7-Dimethyl-8-(D-ribityl)lumazine. 5-Amino-6-(1-D-ribitylamino)uracil + L-3,4-Dihydroxybutan-2-one 4-phosphate <=> 6,7-Dimethyl-8-(D-ribityl)lumazine + 2 H2O + Orthophosphate (R04457, EC 2.5.1.78). Catalysed by 6,7-dimethyl-8-ribityllumazine synthase: SLUN_06520.
